AGORA2 Helicobacter pylori Hp P 3b: Glycolysis/gluconeogenesis
Organism: Helicobacter pylori Hp P 3b
20 reactions and 19 genes.
Reactions are grouped by the subsystem they have in other AGORA2 strains.

1. alcohol dehydrogenase (ethanol), EC 1.1.1.1, 1.1.1.71
   Ethanol + NAD+ <=> Acetaldehyde + H+ + NADH  (cytoplasm)
   Genes: AYS51_RS03375 or AYS51_RS07490 or AYS51_RS03375 or AYS51_RS07490

2. Enolase, EC 4.2.1.11
   D-Glycerate 2-phosphate <=> H2O + Phosphoenolpyruvate  (cytoplasm)
   Genes: 992100.3.155_3.peg

3. Fructose-Bisphosphate Aldolase, EC 4.1.2.13
   D-Fructose 1,6-bisphosphate <=> Dihydroxyacetone phosphate + Glyceraldehyde 3-phosphate  (cytoplasm)
   Genes: 992100.3.176_5.peg

4. Triose-Phosphate Isomerase, EC 5.3.1.1
   Dihydroxyacetone phosphate <=> Glyceraldehyde 3-phosphate  (cytoplasm)
   Genes: 992100.3.199_45.peg

5. Glyceraldehyde-3-Phosphate Dehydrogenase, EC 1.2.1.12, 1.2.1.59
   Glyceraldehyde 3-phosphate + NAD+ + phosphate <=> 3-Phospho-D-glyceroyl phosphate + H+ + NADH  (cytoplasm)
   Genes: 992100.3.1015_11.peg or 992100.3.1365_11.peg

6. Diphosphoglyceromutase, EC 5.4.2.4
   3-Phospho-D-glyceroyl phosphate <=> 2,3-bisphosphonato-D-glycerate(5-) + H+  (cytoplasm)
   Genes: AYS51_RS06235

7. Phosphoglycerate Kinase, EC 2.7.2.3
   3-Phospho-D-glycerate + ATP <=> 3-Phospho-D-glyceroyl phosphate + ADP  (cytoplasm)
   Genes: 992100.3.1364_30.peg

8. Fructose-Bisphosphatase, EC 3.1.3.11
   D-Fructose 1,6-bisphosphate + H2O => D-Fructose 6-phosphate + phosphate  (cytoplasm)
   Genes: 992100.3.1565_8.peg

9. beta-D-Glucose 6-phosphate ketol-isomerase, EC 5.3.1.9
   beta-D-glucose 6-phosphate <=> D-Fructose 6-phosphate  (cytoplasm)
   Genes: WP_000957658.1 or AYS51_RS05665

10. Glucose-6-Phosphate Isomerase, EC 5.3.1.9
   D-Glucose 6-phosphate <=> D-Fructose 6-phosphate  (cytoplasm)
   Genes: 992100.3.1182_27.peg

11. Hexokinase (D-Glucose:ATP), EC 2.7.1.1, 2.7.1.2
   ATP + D-glucose => ADP + D-Glucose 6-phosphate + H+  (cytoplasm)
   Genes: WP_001126926.1 or AYS51_RS03380

12. alpha-D-Glucose 6-phosphate ketol-isomerase, EC 5.3.1.9
   D-Glucose 6-phosphate <=> beta-D-glucose 6-phosphate  (cytoplasm)
   Genes: AYS51_RS05665 or WP_000957658.1

13. Phosphoglucomutase, EC 5.4.2.2, 5.4.2.5, 5.4.2.8
   D-Glucose 1-phosphate <=> D-Glucose 6-phosphate  (cytoplasm)
   Genes: AYS51_RS06235

14. ATPD-glucose 6-phosphotransferase, EC 2.7.1.1
   ATP + beta D-glucose => ADP + beta-D-glucose 6-phosphate + H+  (cytoplasm)
   Genes: WP_001126926.1 or AYS51_RS03380

15. Phosphofructokinase, EC 2.7.1.11
   ATP + D-Tagatose 6-phosphate => ADP + H+ + D-Tagatose 1,6-biphosphate  (cytoplasm)
   Genes: WP_000150068.1

16. Phosphoglycerate Mutase, EC 5.4.2.1, 5.4.2.11, 5.4.2.12
   D-Glycerate 2-phosphate <=> 3-Phospho-D-glycerate  (cytoplasm)
   Genes: 992100.3.1074_34.peg

17. phosphoenolpyruvate synthase, EC 2.7.9.2
   ATP + H2O + Pyruvate => AMP + 2 H+ + Phosphoenolpyruvate + phosphate  (cytoplasm)
   Genes: AYS51_RS00545 or WP_001269124.1

18. pyruvate dehydrogenase (lipoamide), EC 1.2.4.1
   H+ + lipoamide + Pyruvate => S-Acetyldihydrolipoamide + CO2  (cytoplasm)

19. pyruvate dehydrogenase (dihydrolipoamide) reversible, EC 2.3.1.12
   S-Acetyldihydrolipoamide + CoA <=> Acetyl-CoA + dihydrolipoamide  (cytoplasm)

20. pyruvate dehydrogenase (dihydrolipoamide dehydrogenase), EC 1.8.1.4
   dihydrolipoamide + NAD+ => H+ + lipoamide + NADH  (cytoplasm)

Genes: AYS51_RS03375, AYS51_RS07490, AYS51_RS06235, 992100.3.155_3.peg, 992100.3.176_5.peg, 992100.3.1565_8.peg, AYS51_RS05665, WP_000957658.1, 992100.3.1015_11.peg, 992100.3.1365_11.peg, WP_001126926.1, AYS51_RS03380, WP_000150068.1, 992100.3.1182_27.peg, 992100.3.1364_30.peg, 992100.3.1074_34.peg, AYS51_RS00545, WP_001269124.1, 992100.3.199_45.peg